# Galactose metabolism - Dactylosporangium vinaceum NRRL B-16293
KEGG pathway dmat00052
Organism: Dactylosporangium vinaceum NRRL B-16293 (Prokaryotes > Bacteria > Actinomycetota > Dactylosporangium)
The steps and any description are KEGG's general ones. This genome's genes are matched to them by orthology.
Class: Metabolism > Carbohydrate metabolism

Galactose degradation, Leloir pathway, galactose => alpha-D-glucose-1P (module M00632, complete in this genome):
1. D-Galactose <=> alpha-D-Galactose (R10619, EC 5.1.3.3). Catalysed by aldose 1-epimerase: Dmats_45180.
2. alpha-D-Galactose => alpha-D-Galactose 1-phosphate. ATP + alpha-D-Galactose <=> ADP + alpha-D-Galactose 1-phosphate (R01092, EC 2.7.1.6). Catalysed by galactokinase: galK (Dmats_39910).
3. alpha-D-Galactose 1-phosphate + UDP-glucose <=> UDP-alpha-D-galactose + D-Glucose 1-phosphate. UDP-glucose + alpha-D-Galactose 1-phosphate <=> D-Glucose 1-phosphate + UDP-alpha-D-galactose (R00955, EC 2.7.7.12). Catalysed by UDPglucose--hexose-1-phosphate uridylyltransferase: galT (Dmats_39905).
4. UDP-alpha-D-galactose <=> UDP-glucose. UDP-glucose <=> UDP-alpha-D-galactose (R00291, EC 5.1.3.2). Catalysed by UDP-glucose 4-epimerase: Dmats_02080, Dmats_03400, galE (Dmats_03475), galE (Dmats_04205), Dmats_17875, Dmats_17945.

Further reactions:
2-Dehydro-3-deoxy-6-phospho-D-galactonate => D-Glyceraldehyde 3-phosphate. 2-Dehydro-3-deoxy-6-phospho-D-galactonate <=> Pyruvate + D-Glyceraldehyde 3-phosphate (R01064, EC 4.1.2.21). Catalysed by 2-dehydro-3-deoxyphosphogalactonate aldolase: Dmats_19240.
D-Tagatose 6-phosphate <=> D-Tagatose 1,6-bisphosphate. D-Tagatose 6-phosphate + ATP <=> D-Tagatose 1,6-bisphosphate + ADP (R03236, EC 2.7.1.11). Catalysed by 6-phosphofructokinase 1: Dmats_14730; ATP-dependent phosphofructokinase / diphosphate-dependent phosphofructokinase: Dmats_39140.
D-Tagatose 6-phosphate <=> D-Tagatose 1,6-bisphosphate. CTP + D-Tagatose 6-phosphate <=> CDP + D-Tagatose 1,6-bisphosphate (R03237, EC 2.7.1.11). Catalysed by 6-phosphofructokinase 1: Dmats_14730.
D-Tagatose 6-phosphate <=> D-Tagatose 1,6-bisphosphate. UTP + D-Tagatose 6-phosphate <=> UDP + D-Tagatose 1,6-bisphosphate (R03238, EC 2.7.1.11). Catalysed by 6-phosphofructokinase 1: Dmats_14730.
D-Tagatose 6-phosphate <=> D-Tagatose 1,6-bisphosphate. ITP + D-Tagatose 6-phosphate <=> IDP + D-Tagatose 1,6-bisphosphate (R03239, EC 2.7.1.11). Catalysed by 6-phosphofructokinase 1: Dmats_14730.
D-Galactose <=> D-Tagatose (R13545, EC 5.3.1.4). Catalysed by L-arabinose isomerase: araA (Dmats_23345).
Lactose => alpha-D-Glucose + D-Galactose. Lactose + H2O <=> alpha-D-Glucose + D-Galactose (R01678, EC 3.2.1.23). Catalysed by beta-galactosidase: Dmats_16800.
alpha-D-Glucose <=> alpha-D-Glucose 6-phosphate. ATP + alpha-D-Glucose <=> ADP + alpha-D-Glucose 6-phosphate (R01786, EC 2.7.1.2). Catalysed by glucokinase: Dmats_02360, Dmats_39205.
Galactan => D-Galactose. Galactan + H2O <=> D-Galactose + Galactan (R01105, EC 3.2.1.23). Catalysed by beta-galactosidase: Dmats_16800; beta-galactosidase: Dmats_20730, Dmats_33860.
alpha-D-Galactosyl-(1->3)-1D-myo-inositol <=> D-Galactose + myo-Inositol. alpha-D-Galactosyl-(1->3)-1D-myo-inositol + H2O <=> myo-Inositol + D-Galactose (R01194, EC 3.2.1.22). Catalysed by alpha-galactosidase: Dmats_10045; alpha-galactosidase: Dmats_14450, Dmats_18765, Dmats_19985, Dmats_20055, Dmats_32975, Dmats_39915.
Raffinose => Sucrose. Raffinose + H2O <=> D-Galactose + Sucrose (R01103, EC 3.2.1.22). Catalysed by alpha-galactosidase: Dmats_10045; alpha-galactosidase: Dmats_14450, Dmats_18765, Dmats_19985, Dmats_20055, Dmats_32975, Dmats_39915.
Sucrose => D-Glucose + D-Fructose. Sucrose + H2O <=> D-Fructose + D-Glucose (R00801, EC 3.2.1.20). Catalysed by alpha-glucosidase: Dmats_04250, Dmats_22425, Dmats_22450, Dmats_41490, Dmats_41625.
Melibiose => D-Galactose + D-Glucose. Melibiose + H2O <=> D-Galactose + D-Glucose (R01101, EC 3.2.1.22). Catalysed by alpha-galactosidase: Dmats_10045; alpha-galactosidase: Dmats_14450, Dmats_18765, Dmats_19985, Dmats_20055, Dmats_32975, Dmats_39915.
Stachyose => D-Galactose + Raffinose. Stachyose + H2O <=> Raffinose + D-Galactose (R03634, EC 3.2.1.22). Catalysed by alpha-galactosidase: Dmats_10045; alpha-galactosidase: Dmats_14450, Dmats_18765, Dmats_19985, Dmats_20055, Dmats_32975, Dmats_39915.
D-Gal alpha 1->6D-Gal alpha 1->6D-Glucose => Melibiose + D-Galactose. D-Gal alpha 1->6D-Gal alpha 1->6D-Glucose + H2O <=> D-Galactose + Melibiose (R05549, EC 3.2.1.22). Catalysed by alpha-galactosidase: Dmats_10045; alpha-galactosidase: Dmats_14450, Dmats_18765, Dmats_19985, Dmats_20055, Dmats_32975, Dmats_39915.
D-Glucose 1-phosphate <=> UDP-glucose. UTP + D-Glucose 1-phosphate <=> Diphosphate + UDP-glucose (R00289, EC 2.7.7.9). Catalysed by UTP--glucose-1-phosphate uridylyltransferase: Dmats_03885.
D-Glucose 1-phosphate <=> alpha-D-Glucose 6-phosphate (R00959, EC 5.4.2.2). Catalysed by phosphoglucomutase: pgm (Dmats_22595).
3-beta-D-Galactosyl-sn-glycerol <=> Glycerol + D-Galactose. 3-beta-D-Galactosyl-sn-glycerol + H2O <=> D-Galactose + Glycerol (R01104, EC 3.2.1.22). Catalysed by alpha-galactosidase: Dmats_10045; alpha-galactosidase: Dmats_14450, Dmats_18765, Dmats_19985, Dmats_20055, Dmats_32975, Dmats_39915.
Epimelibiose <=> D-Mannose + D-Galactose. Epimelibiose + H2O <=> D-Mannose + D-Galactose (R01329, EC 3.2.1.22). Catalysed by alpha-galactosidase: Dmats_10045; alpha-galactosidase: Dmats_14450, Dmats_18765, Dmats_19985, Dmats_20055, Dmats_32975, Dmats_39915.
Melibiitol <=> D-Sorbitol + D-Galactose. Melibiitol + H2O <=> D-Sorbitol + D-Galactose (R02926, EC 3.2.1.22). Catalysed by alpha-galactosidase: Dmats_10045; alpha-galactosidase: Dmats_14450, Dmats_18765, Dmats_19985, Dmats_20055, Dmats_32975, Dmats_39915.

Modules complete in this genome:
Galactose degradation, Leloir pathway, galactose => alpha-D-glucose-1P (M00632)
UDP-Gal biosynthesis, Gal => UDP-Gal (M00554)
